SRR9220106.asm1 (Gibbons-Lab/2021_microbiome_course_data): Cell Envelope Biosynthesis
Organism: an organism or community that the file does not name
53 reactions and 41 genes.
The model file names no subsystems; reactions are grouped by the subsystem or pathway that their identifiers have in BiGG, VMH, KEGG or MetaCyc, so a group may be only a fragment of its pathway.

reaction | equation | compartment | EC | gene rule | PMID
3HAD80: 3-hydroxyacyl-[acyl-carrier-protein] dehydratase (n-C8:0) | (R)-3-Hydroxyoctanoyl-[acyl-carrier protein] => H2O + Trans-Oct-2-enoyl-[acyl-carrier protein] | cytosol | 2.3.1.-, 2.3.1.85, 2.3.1.86, 4.2.1.58, 4.2.1.59, 4.2.1.61 | k141_183_14 or k141_444_47 | -
EAR80x: Enoyl-[acyl-carrier-protein] reductase (NADH) (n-C8:0) | H+ + NADH + Trans-Oct-2-enoyl-[acyl-carrier protein] => NAD+ + Octanoyl-ACP (n-C8:0ACP) | cytosol | 2.3.1.- | k141_27_76 | -
FA80ACPHi: Fatty-acyl-ACP hydrolase | H2O + Octanoyl-ACP (n-C8:0ACP) => Acyl carrier protein + H+ + Octanoate (n-C8:0) | cytosol | 3.1.2.21 | k141_441_156 | -
AACPS2: Acyl-[acyl-carrier-protein] synthetase  (n-C14:1) | Acyl carrier protein + ATP + Tetradecenoate (n-C14:1) => AMP + Diphosphate + Cis-tetradec-7-enoyl-[acyl-carrier protein] (n-C14:1) | cytosol | 6.2.1.20 | k141_234_457 or (k141_141_102 and k141_234_457) | -
FA141ACPHi: Fatty-acyl-ACP hydrolase | H2O + Cis-tetradec-7-enoyl-[acyl-carrier protein] (n-C14:1) => Acyl carrier protein + H+ + Tetradecenoate (n-C14:1) | cytosol | 3.1.2.14 | k141_441_156 | -
AACPS4: Acyl-[acyl-carrier-protein] synthetase  (n-C16:1) | Acyl carrier protein + ATP + Hexadecenoate (n-C16:1) => AMP + Cis-hexadec-9-enoyl-[acyl-carrier protein] (n-C16:1) + Diphosphate | cytosol | - | k141_234_457 or (k141_141_102 and k141_234_457) | -
FA161ACPHi: Fatty-acyl-ACP hydrolase | H2O + Cis-hexadec-9-enoyl-[acyl-carrier protein] (n-C16:1) => Acyl carrier protein + H+ + Hexadecenoate (n-C16:1) | cytosol | 3.1.2.14 | k141_441_156 | -
AACPS7: Acyl-[acyl-carrier-protein] synthetase  (n-C12:0) | Acyl carrier protein + ATP + Dodecanoate (n-C12:0) => AMP + Dodecanoyl-ACP (n-C12:0ACP) + Diphosphate | cytosol | 6.2.1. | k141_234_457 or (k141_141_102 and k141_234_457) | -
FA120ACPHi: Fatty-acyl-ACP hydrolase | Dodecanoyl-ACP (n-C12:0ACP) + H2O => Acyl carrier protein + Dodecanoate (n-C12:0) + H+ | cytosol | 3.1.2.21 | k141_441_156 | -
AACPS9: Acyl-[acyl-carrier-protein] synthetase  (n-C8:0) | Acyl carrier protein + ATP + Octanoate (n-C8:0) => AMP + Octanoyl-ACP (n-C8:0ACP) + Diphosphate | cytosol | 6.2.1. | k141_234_457 or (k141_141_102 and k141_234_457) | -
EAR80y: Enoyl-[acyl-carrier-protein] reductase (NADPH) (n-C8:0) | H+ + NADPH + Trans-Oct-2-enoyl-[acyl-carrier protein] => NADP+ + Octanoyl-ACP (n-C8:0ACP) | cytosol | 2.3.1.86 | k141_27_76 | -
ALAALAr: D-alanine-D-alanine ligase (reversible) | 2 D-Alanine + ATP <=> ADP + D-Alanyl-D-alanine + H+ + Phosphate | cytosol | 6.3.2.4 | k141_183_99 or k141_441_134 | -
UGMDDS: UDP-N-acetylmuramoyl-L-alanyl-D-glutamyl-meso-2,6-diaminopimeloyl-D-alanyl-D-alanine synthetase | D-Alanyl-D-alanine + ATP + UDP-N-acetylmuramoyl-L-alanyl-D-gamma-glutamyl-meso-2,6-diaminopimelate => ADP + H+ + Phosphate + UDP-N-acetylmuramoyl-L-alanyl-D-glutamyl-meso-2,6-diaminopimeloyl-D-alanyl-D-alanine | cytosol | 6.3.2.10 | k141_183_105 | -
PAPPT3: Phospho-N-acetylmuramoyl-pentapeptide-transferase (meso-2,6-diaminopimelate) | Undecaprenyl phosphate + UDP-N-acetylmuramoyl-L-alanyl-D-glutamyl-meso-2,6-diaminopimeloyl-D-alanyl-D-alanine => Undecaprenyl-diphospho-N-acetylmuramoyl-L-alanyl-D-glutamyl-meso-2,6-diaminopimeloyl-D-alanyl-D-alanine + UMP | cytosol | 2.7.8.13 | k141_183_104 | -
UAGPT3: UDP-N-acetylglucosamine-N-acetylmuramyl-(pentapeptide)pyrophosphoryl-undecaprenol N-acetylglucosamine transferase | UDP-N-acetyl-D-glucosamine + Undecaprenyl-diphospho-N-acetylmuramoyl-L-alanyl-D-glutamyl-meso-2,6-diaminopimeloyl-D-alanyl-D-alanine => H+ + Undecaprenyl-diphospho-N-acetylmuramoyl-(N-acetylglucosamine)-L-ala-D-glu-meso-2,6-diaminopimeloyl-D-ala-D-ala + UDP | cytosol | 2.4.1.227 | k141_183_101 | -
ETHAAL: Ethanolamine ammonia-lyase | Ethanolamine => Acetaldehyde + Ammonium | cytosol | 4.3.1.7 | k141_527_76 or (k141_527_75 and k141_527_76) | -
FACOAL100t2pp: Fatty-acid-CoA ligase (decanoate transport via vectoral Co-A coupling) | ATP [cytosol] + CoA [cytosol] + Decanoate (n-C10:0) [periplasm] + H+ [periplasm] => AMP [cytosol] + Decanoyl-CoA (n-C10:0CoA) [cytosol] + H+ [cytosol] + Diphosphate [cytosol] | several | - | k141_395_6 or k141_590_101 or k141_590_573 | -
FACOAE100: Fatty-acid-CoA thioesterase (decanoate) | Decanoyl-CoA (n-C10:0CoA) + H2O => CoA + Decanoate (n-C10:0) + H+ | cytosol | 3.1.2.2 | k141_441_204 | -
FACOAL120t2pp: Fatty-acid-CoA ligase (dodecanoate transport via vectoral Co-A coupling) | ATP [cytosol] + CoA [cytosol] + Dodecanoate (n-C12:0) [periplasm] + H+ [periplasm] => AMP [cytosol] + Dodecanoyl-CoA (n-C12:0CoA) [cytosol] + H+ [cytosol] + Diphosphate [cytosol] | several | - | k141_395_6 or k141_590_101 or k141_590_573 | -
FACOAE120: Fatty-acid-CoA thioesterase (dodecanoate) | Dodecanoyl-CoA (n-C12:0CoA) + H2O => CoA + Dodecanoate (n-C12:0) + H+ | cytosol | 3.1.2.2 | k141_441_204 | -
FACOAL140t2pp: Fatty-acid-CoA ligase (tetradecanoate transport via vectoral Co-A coupling) | ATP [cytosol] + CoA [cytosol] + H+ [periplasm] + Tetradecanoate (n-C14:0) [periplasm] => AMP [cytosol] + H+ [cytosol] + Diphosphate [cytosol] + Tetradecanoyl-CoA (n-C14:0CoA) [cytosol] | several | - | k141_395_6 or k141_590_101 or k141_590_573 | -
FACOAE140: Fatty-acid-CoA thioesterase (tetradecanoate) | H2O + Tetradecanoyl-CoA (n-C14:0CoA) => CoA + H+ + Tetradecanoate (n-C14:0) | cytosol | 3.1.2.2 | k141_441_204 | -
FACOAL141t2pp: Fatty-acid-CoA ligase (tetradecenoate transport via vectoral Co-A coupling) | ATP [cytosol] + CoA [cytosol] + H+ [periplasm] + Tetradecenoate (n-C14:1) [periplasm] => AMP [cytosol] + H+ [cytosol] + Diphosphate [cytosol] + Tetradecenoyl-CoA (n-C14:1CoA) [cytosol] | several | - | k141_395_6 or k141_590_101 or k141_590_573 | -
FACOAE141: Fatty-acid-CoA thioesterase (tetradecenoate) | H2O + Tetradecenoyl-CoA (n-C14:1CoA) => CoA + H+ + Tetradecenoate (n-C14:1) | cytosol | - | k141_441_204 | -
FACOAL160t2pp: Fatty-acid-CoA ligase (hexadecanoate transport via vectoral Co-A coupling) | ATP [cytosol] + CoA [cytosol] + H+ [periplasm] + Hexadecanoate (n-C16:0) [periplasm] => AMP [cytosol] + H+ [cytosol] + Palmitoyl-CoA (n-C16:0CoA) [cytosol] + Diphosphate [cytosol] | several | - | k141_395_6 or k141_590_101 or k141_590_573 | -
FACOAE160: Fatty-acid-CoA thioesterase (hexadecanoate) | H2O + Palmitoyl-CoA (n-C16:0CoA) => CoA + H+ + Hexadecanoate (n-C16:0) | cytosol | 3.1.2.2, 3.1.2.22 | k141_441_204 | -
FACOAL161t2pp: Fatty-acid-CoA ligase (hexadecenoate transport via vectoral Co-A coupling) | ATP [cytosol] + CoA [cytosol] + H+ [periplasm] + Hexadecenoate (n-C16:1) [periplasm] => AMP [cytosol] + H+ [cytosol] + Hexadecenoyl-CoA (n-C16:1CoA) [cytosol] + Diphosphate [cytosol] | several | - | k141_395_6 or k141_590_101 or k141_590_573 | -
FACOAE161: Fatty-acid-CoA thioesterase (hexadecenoate) | H2O + Hexadecenoyl-CoA (n-C16:1CoA) => CoA + H+ + Hexadecenoate (n-C16:1) | cytosol | - | k141_441_204 | -
FACOAL180t2pp: Fatty-acid-CoA ligase (octadecanoate transport via vectoral Co-A coupling) | ATP [cytosol] + CoA [cytosol] + H+ [periplasm] + Octadecanoate (n-C18:0) [periplasm] => AMP [cytosol] + H+ [cytosol] + Diphosphate [cytosol] + Stearoyl-CoA (n-C18:0CoA) [cytosol] | several | - | k141_395_6 or k141_590_101 or k141_590_573 | -
FACOAE180: Fatty-acid-CoA thioesterase (octadecanoate) | H2O + Stearoyl-CoA (n-C18:0CoA) => CoA + H+ + Octadecanoate (n-C18:0) | cytosol | 3.1.2.2 | k141_441_204 | -
FACOAL181t2pp: Fatty-acid-CoA ligase (octadecenoate transport via vectoral Co-A coupling) | ATP [cytosol] + CoA [cytosol] + H+ [periplasm] + Octadecenoate (n-C18:1) [periplasm] => AMP [cytosol] + H+ [cytosol] + Octadecenoyl-CoA (n-C18:1CoA) [cytosol] + Diphosphate [cytosol] | several | - | k141_395_6 or k141_590_101 or k141_590_573 | -
FACOAE181: Fatty-acid-CoA thioesterase (octadecenoate) | H2O + Octadecenoyl-CoA (n-C18:1CoA) => CoA + H+ + Octadecenoate (n-C18:1) | cytosol | - | k141_441_204 | -
FACOAL60t2pp: Fatty-acid-CoA ligase (hexanoate transport via vectoral Co-A coupling) | ATP [cytosol] + CoA [cytosol] + H+ [periplasm] + Hexanoate (n-C6:0) [periplasm] => AMP [cytosol] + H+ [cytosol] + Hexanoyl-CoA (n-C6:0CoA) [cytosol] + Diphosphate [cytosol] | several | - | k141_395_6 or k141_590_101 or k141_590_573 | -
FACOAE60: Fatty-acid-CoA thioesterase (hexanoate) | H2O + Hexanoyl-CoA (n-C6:0CoA) => CoA + H+ + Hexanoate (n-C6:0) | cytosol | - | k141_441_204 | -
FACOAL80t2pp: Fatty-acid-CoA ligase (octanoate transport via vectoral Co-A coupling) | ATP [cytosol] + CoA [cytosol] + H+ [periplasm] + Octanoate (n-C8:0) [periplasm] => AMP [cytosol] + H+ [cytosol] + Octanoyl-CoA (n-C8:0CoA) [cytosol] + Diphosphate [cytosol] | several | - | k141_395_6 or k141_590_101 or k141_590_573 | -
FACOAE80: Fatty-acid-CoA thioesterase (octanoate) | H2O + Octanoyl-CoA (n-C8:0CoA) => CoA + H+ + Octanoate (n-C8:0) | cytosol | - | k141_441_204 | -
G1PACT: Glucosamine-1-phosphate N-acetyltransferase | Acetyl-CoA + D-Glucosamine 1-phosphate => N-Acetyl-D-glucosamine 1-phosphate + CoA + H+ | cytosol | 2.3.1.157, 2.3.1.4 | k141_493_178 | -
UAGDP: UDP-N-acetylglucosamine diphosphorylase | N-Acetyl-D-glucosamine 1-phosphate + H+ + UTP => Diphosphate + UDP-N-acetyl-D-glucosamine | cytosol | 2.7.7.23 | k141_493_178 | -
UAGCVT: UDP-N-acetylglucosamine 1-carboxyvinyltransferase | Phosphoenolpyruvate + UDP-N-acetyl-D-glucosamine => Phosphate + UDP-N-acetyl-3-O-(1-carboxyvinyl)-D-glucosamine | cytosol | 2.5.1.7 | k141_234_85 | -
UAPGR: UDP-N-acetylenolpyruvoylglucosamine reductase | H+ + NADPH + UDP-N-acetyl-3-O-(1-carboxyvinyl)-D-glucosamine => NADP+ + UDP-N-acetylmuramate | cytosol | 1.3.1.98 | k141_234_291 or k141_35_4 | -
UAMAS: UDP-N-acetylmuramoyl-L-alanine synthetase | L-Alanine + ATP + UDP-N-acetylmuramate => ADP + H+ + Phosphate + UDP-N-acetylmuramoyl-L-alanine | cytosol | 6.3.2.8 | k141_183_100 or k141_217_51 | -
UAMAGS: UDP-N-acetylmuramoyl-L-alanyl-D-glutamate synthetase | ATP + D-Glutamate + UDP-N-acetylmuramoyl-L-alanine => ADP + H+ + Phosphate + UDP-N-acetylmuramoyl-L-alanyl-D-glutamate | cytosol | 6.3.2.9 | k141_183_103 | -
UAAGDS: UDP-N-acetylmuramoyl-L-alanyl-D-glutamyl-meso-2,6-diaminopimelate synthetase | Meso-2,6-Diaminoheptanedioate + ATP + UDP-N-acetylmuramoyl-L-alanyl-D-glutamate => ADP + H+ + Phosphate + UDP-N-acetylmuramoyl-L-alanyl-D-gamma-glutamyl-meso-2,6-diaminopimelate | cytosol | 6.3.2.13 | k141_183_106 | -
GALUi: UTP-glucose-1-phosphate uridylyltransferase (irreversible) | D-Glucose 1-phosphate + H+ + UTP => Diphosphate + UDPglucose | cytosol | 2.7.7.64, 2.7.7.9 | k141_180_60 or k141_27_18 or (k141_27_18 and k141_590_323) | -
GF6PTA: Glutamine-fructose-6-phosphate transaminase | D-Fructose 6-phosphate + L-Glutamine => D-Glucosamine 6-phosphate + L-Glutamate | cytosol | 2.6.1.16 | k141_493_177 | -
PGAMT: Phosphoglucosamine mutase | D-Glucosamine 1-phosphate <=> D-Glucosamine 6-phosphate | cytosol | 5.4.2.10 | k141_234_98 | -
GLUR: Glutamate racemase | D-Glutamate <=> L-Glutamate | cytosol | 5.1.1.3 | k141_94_2 | -
MI1PP: Myo-inositol 1-phosphatase | H2O + 1D-myo-Inositol 1-phosphate => Myo-Inositol + Phosphate | cytosol | 3.1.3.25 | k141_217_67 or k141_527_165 | -
UDCPDP: Undecaprenyl-diphosphatase | H2O + Undecaprenyl diphosphate => H+ + Phosphate + Undecaprenyl phosphate | cytosol | - | k141_234_214 or k141_27_65 or k141_590_786 | -
UDCPDPex: Undecaprenyl-diphosphatase (periplasm) | H2O + Undecaprenyl diphosphate => H+ + Phosphate + Undecaprenyl phosphate | extracellular space | - | k141_234_214 | -
GDPMNH: GDP-mannose mannosyl hydrolase | GDP-D-mannose + H2O => GDP + H+ + D-Mannose | cytosol | - | k141_590_332 | -
GDPMNP: GDP-mannose phyrophosphatase | GDP-D-mannose + H2O => GMP + 2 H+ + D-Mannose 1-phosphate | cytosol | 3.6.1.-, 3.6.1.21 | k141_527_93 | -
MAN1PT2: Mannose-1-phosphate guanylyltransferase (GDP) | GDP + H+ + D-Mannose 1-phosphate => GDP-D-mannose + Phosphate | cytosol | 2.7.7.22 | k141_325_1 or k141_590_314 or k141_590_330 | -

Genes: k141_183_14, k141_444_47, k141_234_457, k141_141_102, k141_183_99, k141_441_134, k141_27_76, k141_527_76, k141_527_75, k141_441_156, k141_441_204, k141_395_6, k141_590_101, k141_590_573, k141_493_178, k141_180_60, k141_27_18, k141_590_323, k141_590_332, k141_527_93, k141_493_177, k141_94_2, k141_325_1, k141_590_314, k141_590_330, k141_217_67, k141_527_165, k141_183_104, k141_234_98, k141_183_106, k141_234_85, k141_183_101, k141_183_103, k141_183_100, k141_217_51, k141_234_291, k141_35_4, k141_234_214, k141_27_65, k141_590_786, k141_183_105